AGORA2 Anaerostipes caccae DSM 14662: Biotin metabolism
Organism: Anaerostipes caccae DSM 14662
3 reactions and 4 genes.

1. biotin-[acetyl-CoA-carboxylase] ligase, irreversible, EC 6.2.1.11, 6.3.4.9, 6.3.4.10, 6.3.4.11, 6.3.4.15
   Biotinyl-5-AMP + Diphosphate => ATP + Biotin + H+  (cytosol)
   Genes: 411490.6.peg.321

2. biotin-carboxyl-carrier-protein:carbon-dioxide ligase (ADP-forming)
   Holocarboxylase (biotin covalent bound to Lys residue of apoC) + ATP + Bicarbonate => ADP + Carboxybiotin-carboxyl-carrier protein + H+ + phosphate  (cytosol)
   Genes: 411490.6.peg.2931 and 411490.6.peg.2933 and 411490.6.peg.321

3. Biotin synthase, EC 2.8.1.6
   S-Adenosyl-L-methionine + Dethiobiotin + Sulfur => Biotin + 5-Deoxyadenosine + H+ + L-methionine  (cytosol)
   Genes: 411490.6.3379.peg

Genes: 411490.6.peg.321, 411490.6.peg.2931, 411490.6.peg.2933, 411490.6.3379.peg